Gut microbiome atlas model msp_0324: Thiamine metabolism
Organism: Alistipes sp. cv1 (metagenomic species pangenome msp_0324)
9 reactions.
The model file names no subsystems; reactions are grouped by the subsystem or pathway that their identifiers have in BiGG, VMH, KEGG or MetaCyc, so a group may be only a fragment of its pathway.

1. 1-Deoxy-D-xylulose-5-phosphate pyruvate-lyase (carboxylating) (rxn03909), EC 2.2.1.7
   Pyruvate + H+ + Glyceraldehyde3-phosphate => CO2 + 1-deoxy-D-xylulose5-phosphate  (cytosol)

2. L-cysteine:[ThiI] sulfurtransferase (rxn07292), EC 2.8.1.7
   L-Cysteine + C15811 <=> L-Alanine + C15812  (cytosol)

3. Thiamin diphosphate phosphohydrolase (rxn00436), EC 3.6.1.15
   H2O + TPP => Phosphate + H+ + Thiamine phosphate  (cytosol)

4. ATP:thiamin-phosphate phosphotransferase (rxn00438), EC 2.7.4.16
   ATP + Thiamine phosphate <=> ADP + TPP  (cytosol)

5. thiamin phosphatase, extracellular (rxn01539), EC 3.1.3.-, 3.1.3.2
   H2O + Thiamine phosphate => Phosphate + H+ + Thiamin  (cytosol)

6. Thiamin hydrolase (rxn01537), EC 3.5.99.2
   H2O + Thiamin => H+ + Toxopyrimidine + 4-Methyl-5--2-hydroxyethyl-thiazole  (cytosol)

7. ATP:4-amino-5-hydroxymethyl-2-methylpyrimidine 5-phosphotransferase (rxn02484), EC 2.7.1.49
   ATP + Toxopyrimidine => ADP + 4-Amino-5-phosphomethyl-2-methylpyrimidine  (cytosol)

8. ATP:4-amino-2-methyl-5-phosphomethylpyrimidine phosphotransferase (rxn03108), EC 2.7.4.7
   ATP + 4-Amino-5-phosphomethyl-2-methylpyrimidine <=> ADP + 4-Amino-2-methyl-5-diphosphomethylpyrimidine  (cytosol)

9. 2-Methyl-4-amino-5-hydroxymethylpyrimidine-diphosphate:4-methyl-5- (rxn02305), EC 2.5.1.3
   H+ + 4-Methyl-5--2-phosphoethyl-thiazole + 4-Amino-2-methyl-5-diphosphomethylpyrimidine <=> PPi + Thiamine phosphate  (cytosol)